A KEGG organism pathway
Organism: Amycolatopsis sp. AA4 (Prokaryotes > Bacteria > Actinomycetota > Amycolatopsis)
Projected from a reference pathway through KEGG orthologs, so not all of it need apply to this organism.

[Reactions]
  D-Arginine => D-Ornithine. D-Arginine + H2O <=> D-Ornithine + Urea (R02458, EC 3.5.3.10). Catalysed by guanidinobutyrase / D-arginase: speB (CU254_10985).
  L-Alanine <=> D-Alanine (R00401, EC 5.1.1.1). Catalysed by alanine racemase: CU254_02255.
  D-Alanine => D-Alanyl-D-alanine. ATP + 2 D-Alanine <=> ADP + Orthophosphate + D-Alanyl-D-alanine (R01150, EC 6.3.2.4). Catalysed by D-alanine-D-alanine ligase: CU254_39235, CU254_07105.
  L-Aspartate <=> D-Aspartate (R00491, EC 5.1.1.13). Catalysed by aspartate racemase: CU254_14925.
  D-Glutamine => D-Glutamate. D-Glutamine + H2O <=> D-Glutamate + Ammonia (R01579, EC 3.5.1.2). Catalysed by phosphoribosylformylglycinamidine synthase subunit PurQ / glutaminase: CU254_37720.
  D-Glutamate => UDP-N-acetylmuramoyl-L-alanyl-D-glutamate. ATP + UDP-N-acetylmuramoyl-L-alanine + D-Glutamate <=> ADP + Orthophosphate + UDP-N-acetylmuramoyl-L-alanyl-D-glutamate (R02783, EC 6.3.2.9). Catalysed by UDP-N-acetylmuramoylalanine--D-glutamate ligase: CU254_24620.
  N-Acetyl-D-glutamate <=> N-Acetyl-L-glutamate (R13097, EC 5.1.1.25). Catalysed by L-Ala-D/L-Glu epimerase / N-acetyl-D-glutamate racemase: CU254_24160.
  L-Glutamate <=> D-Glutamate (R00260, EC 5.1.1.3). Catalysed by glutamate racemase: CU254_31000.
  D-Phenylalanine => Phenylpyruvate. D-Phenylalanine + H2O + Quinone <=> Phenylpyruvate + Ammonia + Hydroquinone (R01374, EC 1.4.5.1). Catalysed by D-amino-acid dehydrogenase: CU254_08225.
  LL-2,6-Diaminoheptanedioate <=> meso-2,6-Diaminoheptanedioate (R02735, EC 5.1.1.7). Catalysed by diaminopimelate epimerase: dapF (CU254_13200), CU254_09725.
  meso-2,6-Diaminoheptanedioate => L-Lysine. meso-2,6-Diaminoheptanedioate <=> L-Lysine + CO2 (R00451, EC 4.1.1.20). Catalysed by diaminopimelate decarboxylase: CU254_30205, lysA (CU254_31435), lysA (CU254_37380).

The pathway described above: D-Amino acid metabolism - Amycolatopsis sp. AA4
KEGG pathway amyc00470
Class: Metabolism > Metabolism of other amino acids
